One subsystem of SRR9222274.asm1 (Gibbons-Lab/2021_microbiome_course_data), a genome-scale metabolic model of an organism or community that the file does not name: 22 reactions and 18 genes.
The model file names no subsystems; reactions are grouped by the subsystem or pathway that their identifiers have in BiGG, VMH, KEGG or MetaCyc, so a group may be only a fragment of its pathway.

1. Acyl CoA dehydrogenase  isobutyryl CoA, EC 1.3.99.2
   2 Isobutyryl-CoA + O2 → 2 2-Methylprop-2-enoyl-CoA + 2 H2O  (cytosol)
   Genes: k141_152_39

2. Dihydroxy-acid dehydratase (2,3-dihydroxy-3-methylbutanoate), EC 4.2.1.9
   (R)-2,3-Dihydroxy-3-methylbutanoate → 3-Methyl-2-oxobutanoate + H2O  (cytosol)
   Genes: k141_203_27 or k141_44_30

3. 2-isopropylmalate synthase, EC 2.3.3.13
   3-Methyl-2-oxobutanoate + Acetyl-CoA + H2O → 3-Carboxy-3-hydroxy-4-methylpentanoate + CoA + H+  (cytosol)
   Genes: k141_101_61

4. 2-isopropylmalate hydratase, EC 4.2.1.33
   2-Isopropylmaleate + H2O ⇌ 3-Carboxy-3-hydroxy-4-methylpentanoate  (cytosol)
   Genes: k141_101_59 or k141_101_60 or (k141_101_59 and k141_101_60)

5. Valine transaminase, EC 2.6.1.42, 2.6.1.6
   2-Oxoglutarate + L-Valine ⇌ 3-Methyl-2-oxobutanoate + L-Glutamate  (cytosol)
   Genes: k141_213_6

6. Valine-pyruvate aminotransferase, EC 2.6.1.66
   3-Methyl-2-oxobutanoate + L-Alanine ⇌ Pyruvate + L-Valine  (cytosol)
   Genes: k141_180_64 or k141_239_113

7. L 3 aminoisobutyrate transaminase
   L-Alanine + (S)-Methylmalonate semialdehyde ⇌ L-3-Amino-isobutanoate + Pyruvate  (cytosol)

8. 2-aceto-2-hydroxybutanoate synthase, EC 2.2.1.6
   2-Oxobutanoate + H+ + Pyruvate → (S)-2-Aceto-2-hydroxybutanoate + CO2  (cytosol)
   Genes: k141_203_24 or k141_203_25 or (k141_203_24 and k141_203_25)

9. Ketol-acid reductoisomerase (2-Acetolactate), EC 1.1.1.86
   (S)-2-Aceto-2-hydroxybutanoate + H+ + NADPH ⇌ (R)-2,3-Dihydroxy-3-methylpentanoate + NADP+  (cytosol)
   Genes: k141_203_26

10. Dihydroxy-acid dehydratase (2,3-dihydroxy-3-methylpentanoate), EC 4.2.1.9
   (R)-2,3-Dihydroxy-3-methylpentanoate → (S)-3-Methyl-2-oxopentanoate + H2O  (cytosol)
   Genes: k141_203_27 or k141_44_30

11. Isoleucine transaminase, EC 2.6.1.42
   2-Oxoglutarate + L-Isoleucine ⇌ (S)-3-Methyl-2-oxopentanoate + L-Glutamate  (cytosol)
   Genes: k141_213_6

12. Leucine transaminase, EC 2.6.1.42, 2.6.1.6, 2.6.1.67
   2-Oxoglutarate + L-Leucine ⇌ 4-Methyl-2-oxopentanoate + L-Glutamate  (cytosol)
   Genes: k141_213_6

13. Acetolactate synthase, EC 2.2.1.6
   H+ + 2 Pyruvate → (S)-2-Acetolactate + CO2  (cytosol)
   Genes: k141_203_21 or k141_203_24 or k141_203_25 or (k141_203_24 and k141_203_25)

14. Ketol-acid reductoisomerase (2,3-dihydroxy-3-methylbutanoate), EC 1.1.1.383, 1.1.1.86
   (R)-2,3-Dihydroxy-3-methylbutanoate + NADP+ ⇌ (S)-2-Acetolactate + H+ + NADPH  (cytosol)
   Genes: k141_203_26

15. 3-hydroxyisobutyrate dehydrogenase, EC 1.1.1.35
   3-Hydroxy-2-methylpropanoate + NAD+ → H+ + (S)-Methylmalonate semialdehyde + NADH  (cytosol)

16. IBHH
   2 methylbutyraldehyde + NADH ⇌ H+ + Isobutanol + NAD+  (cytosol)
   Genes: k141_46_63 or k141_83_58

17. 3-isopropylmalate dehydrogenase, EC 1.1.1.85
   3-Carboxy-2-hydroxy-4-methylpentanoate + NAD+ → 3-Carboxy-4-methyl-2-oxopentanoate + H+ + NADH  (cytosol)
   Genes: k141_101_58

18. 2-Oxo-4-methyl-3-carboxypentanoate decarboxylation, EC 1.1.1.85
   3-Carboxy-4-methyl-2-oxopentanoate + H+ → 4-Methyl-2-oxopentanoate + CO2  (cytosol)
   Genes: k141_101_58 or k141_213_6 (can also be spontaneous)

19. 3-isopropylmalate dehydratase, EC 4.2.1.33
   3-Carboxy-2-hydroxy-4-methylpentanoate ⇌ 2-Isopropylmaleate + H2O  (cytosol)
   Genes: k141_101_59 or k141_101_60 or (k141_101_59 and k141_101_60)

20. MB2CFO
   FAD + 2-methylbutanoyl-CoA → Trans-2-Methylbut-2-enoyl-CoA + FADH2 + 4 H+  (cytosol)
   Genes: k141_152_39 or k141_239_62

21. L-threonine deaminase, EC 4.3.1.19
   L-Threonine → 2-Oxobutanoate + Ammonium  (cytosol)
   Genes: k141_129_88 or k141_203_21

22. Isoleucine biosynthesi step i
   2-Oxobutanoate + Hydroxy ethyl Thiamin diphosphate → (S)-2-Aceto-2-hydroxybutanoate + Thiamine diphosphate  (cytosol)
   Genes: k141_203_24 or (k141_203_24 and k141_203_25)

Subsystem: Valine, leucine, and isoleucine metabolism